One subsystem of Gut microbiome atlas model msp_0905c, a genome-scale metabolic model of Treponema succinifaciens (metagenomic species pangenome msp_0905c): 4 reactions.
The model file names no subsystems; reactions are grouped by the subsystem or pathway that their identifiers have in BiGG, VMH, KEGG or MetaCyc, so a group may be only a fragment of its pathway.

1. beta-D-Galactosyl-1,4-beta-D-glucosylceramide galactohydrolase, EC 3.2.1.23
   H2O + LacCer → beta D-Galactose + Glucocerebroside  (cytosol)

2. D-Glucosyl-N-acylsphingosine glucohydrolase, EC 3.2.1.45
   H2O + Glucocerebroside → D-Glucose + Ceramide  (cytosol)

3. Acylneuraminyl hydrolase, EC 3.2.1.18
   H2O + GM4 → Neu5Ac + Cerebroside  (cytosol)

4. beta-D-Galactosyl-1,4-beta-D-glucosylceramide galactohydrolase, EC 3.2.1.23
   H2O + LacCer → Galactose + Glucocerebroside  (cytosol)

Subsystem: Sphingolipid metabolism